One subsystem of ModelinRefCondition_pgp181_c (bgoli/cbmpy-dev), a genome-scale metabolic model of an organism or community that the file does not name: 19 reactions.
The model file names no subsystems; reactions are grouped by the subsystem or pathway that their identifiers have in BiGG, VMH, KEGG or MetaCyc, so a group may be only a fragment of its pathway.

reaction | equation | compartment | EC | gene rule | PMID
Seryl-tRNA synthetase | ATP + L-Serine + tRNA(Ser) => Diphosphate + AMP + L-Seryl-tRNA(Ser) | cytosol | 6.1.1.11 | - | -
Threonyl-tRNA synthetase | ATP + L-Threonine + tRNA(Thr) => Diphosphate + AMP + L-Threonyl-tRNA(Thr) | cytosol | 6.1.1.3 | - | -
Prolyl-tRNA synthetase | ATP + L-Proline + tRNA(Pro) => Diphosphate + AMP + L-Prolyl-tRNA(Pro) | cytosol | 6.1.1.15 | - | -
Tryptophanyl-tRNA synthetase | ATP + L-Tryptophan + tRNA(Trp) => Diphosphate + AMP + L-Tryptophanyl-tRNA(Trp) | cytosol | 6.1.1.2 | - | -
Aspartyl-tRNA synthetase | ATP + L-Aspartate + tRNA(Asp) => Diphosphate + AMP + L-Aspartyl-tRNA(Asp) | cytosol | 6.1.1.12, 6.1.1.23 | - | -
Alanyl-tRNA synthetase | ATP + L-Alanine + tRNA(Ala) => Diphosphate + AMP + L-Alanyl-tRNA(Ala) | cytosol | 6.1.1.7 | - | -
Asparaginyl-tRNA synthetase | ATP + L-Asparagine + tRNA(Asn) => Diphosphate + AMP + L-Asparaginyl-tRNA(Asn) | cytosol | 6.1.1.22 | - | -
Arginyl-tRNA synthetase | ATP + L-Arginine + tRNA(Arg) => Diphosphate + AMP + L-Arginyl-tRNA(Arg) | cytosol | 6.1.1.19 | - | -
Lysyl-tRNA synthetase | ATP + L-Lysine + tRNA(Lys) => Diphosphate + AMP + L-Lysine-tRNA (Lys) | cytosol | 6.1.1.6 | - | -
Isoleucyl-tRNA synthetase | ATP + L-Isoleucine + tRNA(Ile) => Diphosphate + AMP + L-Isoleucyl-tRNA(Ile) | cytosol | 6.1.1.5 | - | -
Leucyl-tRNA synthetase | ATP + L-Leucine + tRNA(Leu) => Diphosphate + AMP + L-Leucyl-tRNA(Leu) | cytosol | 6.1.1.4 | - | -
Glycyl-tRNA synthetase | ATP + Glycine + tRNA(Gly) => Diphosphate + AMP + Glycyl-tRNA(Gly) | cytosol | 6.1.1.14 | - | -
Histidyl-tRNA synthetase | ATP + L-Histidine + tRNA(His) => Diphosphate + AMP + L-Histidyl-tRNA(His) | cytosol | 6.1.1.21 | - | -
Cysteinyl-tRNA synthetase | ATP + L-Cysteine + tRNA(Cys) => Diphosphate + AMP + L-Cysteinyl-tRNA(Cys) | cytosol | 6.1.1.15, 6.1.1.16 | - | -
Methionyl-tRNA synthetase | ATP + L-Methionine + tRNA(Met) => Diphosphate + AMP + L-Methionyl-tRNA (Met) | cytosol | 6.1.1.10 | - | -
Methionyl-tRNA formyltransferase | 10-Formyltetrahydrofolate + L-Methionyl-tRNA (Met) => H+ + 5,6,7,8-Tetrahydrofolate + N-Formylmethionyl-tRNA | cytosol | 2.1.2.9 | - | -
tyrosyl-tRNA synthetase | ATP + L-Tyrosine + tRNA(Tyr) => Diphosphate + AMP + L-Tyrosyl-tRNA(Tyr) | cytosol | 6.1.1.1 | - | -
Valyl-tRNA synthetase | ATP + L-Valine + tRNA(Val) => Diphosphate + AMP + L-Valyl-tRNA(Val) | cytosol | 6.1.1.9 | - | -
Phenylalanyl-tRNA synthetase | ATP + L-Phenylalanine + tRNA(Phe) <=> Diphosphate + AMP + L-Phenylalanyl-tRNA(Phe) | cytosol | 6.1.1.20 | - | -

Subsystem: tRNA charging